Pathway: Amino sugar and nucleotide sugar metabolism - Acinetobacter sp. C32I
KEGG pathway accx00520
Organism: Acinetobacter sp. C32I
Projected from a reference pathway through KEGG orthologs, so not all of it need apply to this organism.
Only part of this genome's gene assignments is listed here.
Class: Metabolism > Glycan biosynthesis and metabolism

UDP-GlcNAc biosynthesis, prokaryotes, Fru-6P => UDP-GlcNAc (module M00909, complete in this genome)
1. D-Fructose 6-phosphate => D-Glucosamine 6-phosphate. Reaction R00768.
2. D-Glucosamine 6-phosphate <=> alpha-D-Glucosamine 1-phosphate. Reaction R02060.
3. alpha-D-Glucosamine 1-phosphate => N-Acetyl-alpha-D-glucosamine 1-phosphate. Acetyl-CoA + alpha-D-Glucosamine 1-phosphate <=> CoA + N-Acetyl-alpha-D-glucosamine 1-phosphate (R05332, EC 2.3.1.157). Catalysed by bifunctional UDP-N-acetylglucosamine pyrophosphorylase / glucosamine-1-phosphate N-acetyltransferase: glmU (NDN13_14030).
4. N-Acetyl-alpha-D-glucosamine 1-phosphate => UDP-N-acetyl-alpha-D-glucosamine. UTP + N-Acetyl-alpha-D-glucosamine 1-phosphate <=> Diphosphate + UDP-N-acetyl-alpha-D-glucosamine (R00416, EC 2.7.7.23). Catalysed by bifunctional UDP-N-acetylglucosamine pyrophosphorylase / glucosamine-1-phosphate N-acetyltransferase: glmU.

Further reactions
- Chitobiose => N-Acetyl-D-glucosamine. Chitobiose + H2O <=> 2 N-Acetyl-D-glucosamine (R00022, EC 3.2.1.52). Catalysed by beta-N-acetylhexosaminidase: nagZ (NDN13_11780).

Modules complete in this genome
- UDP-GlcNAc biosynthesis, prokaryotes, Fru-6P => UDP-GlcNAc (M00909)
- UDP-MurNAc biosynthesis, Fru-6P => UDP-MurNAc (M00995)
